Ubiquinone and other terpenoid-quinone biosynthesis - Salmonella bongori serovar 48:z41:--
KEGG pathway sbv00130
Organism: Salmonella bongori serovar 48:z41:-- (Prokaryotes > Bacteria > Enterobacteria > Salmonella)
Genes are placed on KEGG's reference pathway by orthology. The organism may not use every step.
Class: Metabolism > Metabolism of cofactors and vitamins

Ubiquinone (UQ), also called coenzyme Q, and plastoquinone (PQ) are electron carriers in oxidative phosphorylation and photosynthesis, respectively. The quinoid nucleus of ubiquinone is derived from the shikimate pathway; 4-hydroxybenzoate is directly formed from chorismate in bacteria, while it can be formed from either chorismate or tyrosine in yeast. The following biosynthesis of terpenoid moiety involves reactions of prenylation, decarboxylation, and three hydroxylations alternating with three methylations. The order of these reactions are somewhat different between bacteria and yeast. Phylloquinone (vitamin K1), menaquinone (vitamin K2), and tocopherol (vitamin E) are fat-soluble vitamins. Phylloquinone is a compound present in all photosynthetic plants serving as a cofactor for photosystem I-mediated electron transport. Menaquinone is an obligatory component of the electron-transfer pathway in bacteria.

Ubiquinone biosynthesis, prokaryotes, chorismate (+ polyprenyl-PP) => ubiquinol (module M00117, complete in this genome)
Step 1: Chorismate <=> 4-Hydroxybenzoate. 4-Hydroxybenzoate + Pyruvate <=> Chorismate (R01302, EC 4.1.3.40). Catalysed by chorismate lyase: ubiC (N643_18570).
Step 2: 4-Hydroxybenzoate + all-trans-Polyprenyl diphosphate => 4-Hydroxy-3-polyprenylbenzoate. all-trans-Polyprenyl diphosphate + 4-Hydroxybenzoate <=> 4-Hydroxy-3-polyprenylbenzoate + Diphosphate (R05000, EC 2.5.1.39). Catalysed by 4-hydroxybenzoate polyprenyltransferase: ubiA (N643_18575).
Step 3: 4-Hydroxy-3-polyprenylbenzoate => 2-Polyprenylphenol. 2-Polyprenylphenol + CO2 <=> 4-Hydroxy-3-polyprenylbenzoate (R04985, EC 4.1.1.98). Catalysed by 4-hydroxy-3-polyprenylbenzoate decarboxylase: N643_17580; flavin prenyltransferase: N643_10490, N643_12405.
Step 4: 2-Polyprenylphenol => 2-Polyprenyl-6-hydroxyphenol. 2-Polyprenylphenol + NADPH + H+ + Oxygen <=> 2-Polyprenyl-6-hydroxyphenol + NADP+ + H2O (R08768, EC 1.14.13.240). Catalysed by 2-polyprenylphenol 6-hydroxylase: N643_12995.
Step 5: 2-Polyprenyl-6-hydroxyphenol => 2-Polyprenyl-6-methoxyphenol. 2-Polyprenyl-6-hydroxyphenol + S-Adenosyl-L-methionine <=> 2-Polyprenyl-6-methoxyphenol + S-Adenosyl-L-homocysteine (R08769, EC 2.1.1.222). Catalysed by 2-polyprenyl-6-hydroxyphenyl methylase / 3-demethylubiquinone-9 3-methyltransferase: N643_10120.
Step 6: 2-Polyprenyl-6-methoxyphenol => 2-Methoxy-6-all-trans-polyprenyl-1,4-benzoquinol. 2-Polyprenyl-6-methoxyphenol + Oxygen <=> 2-Methoxy-6-all-trans-polyprenyl-1,4-benzoquinol + H2O (R12658, EC 1.14.13.-). Catalysed by 2-octaprenyl-6-methoxyphenol hydroxylase: N643_13000.
Step 7: 2-Methoxy-6-all-trans-polyprenyl-1,4-benzoquinol => 5-Methoxy-2-methyl-3-(all-trans-polyprenyl)benzene-1,4-diol. S-Adenosyl-L-methionine + 2-Methoxy-6-all-trans-polyprenyl-1,4-benzoquinol <=> S-Adenosyl-L-homocysteine + 5-Methoxy-2-methyl-3-(all-trans-polyprenyl)benzene-1,4-diol (R09737, EC 2.1.1.201). Catalysed by demethylmenaquinone methyltransferase / 2-methoxy-6-polyprenyl-1,4-benzoquinol methylase: ubiE (N643_17540).
Step 8: 5-Methoxy-2-methyl-3-(all-trans-polyprenyl)benzene-1,4-diol => 3-Demethylubiquinol. 5-Methoxy-2-methyl-3-(all-trans-polyprenyl)benzene-1,4-diol + Reduced acceptor + Oxygen <=> 3-Demethylubiquinol + Acceptor + H2O (R12067, EC 1.14.99.60). Catalysed by 3-demethoxyubiquinol 3-hydroxylase: ubiF (N643_02830).
Step 9: 3-Demethylubiquinol => Ubiquinol. S-Adenosyl-L-methionine + 3-Demethylubiquinol <=> S-Adenosyl-L-homocysteine + Ubiquinol (R12657, EC 2.1.1.64). Catalysed by 2-polyprenyl-6-hydroxyphenyl methylase / 3-demethylubiquinone-9 3-methyltransferase: N643_10120.

Menaquinone biosynthesis, chorismate (+ polyprenyl-PP) => menaquinol (module M00116, partly present)
Step 1: Chorismate <=> Isochorismate (R01717, EC 5.4.4.2). Catalysed by isochorismate synthase: N643_02500; menaquinone-specific isochorismate synthase: N643_10265.
Step 2: Isochorismate => 2-Succinyl-5-enolpyruvyl-6-hydroxy-3-cyclohexene-1-carboxylate. Isochorismate + 2-Oxoglutarate <=> 2-Succinyl-5-enolpyruvyl-6-hydroxy-3-cyclohexene-1-carboxylate + CO2 (R08165, EC 2.2.1.9). Catalysed by 2-succinyl-5-enolpyruvyl-6-hydroxy-3-cyclohexene-1-carboxylate synthase: N643_10260.
Step 3: 2-Succinyl-5-enolpyruvyl-6-hydroxy-3-cyclohexene-1-carboxylate => (1R,6R)-6-Hydroxy-2-succinylcyclohexa-2,4-diene-1-carboxylate. Reaction R08166. No gene is listed for this step.
Step 4: (1R,6R)-6-Hydroxy-2-succinylcyclohexa-2,4-diene-1-carboxylate => 2-Succinylbenzoate. 2-Succinylbenzoate + H2O <=> (1R,6R)-6-Hydroxy-2-succinylcyclohexa-2,4-diene-1-carboxylate (R04031, EC 4.2.1.113). Catalysed by o-succinylbenzoate synthase: N643_10245.
Step 5: 2-Succinylbenzoate => 2-Succinylbenzoyl-CoA. ATP + 2-Succinylbenzoate + CoA <=> AMP + Diphosphate + 2-Succinylbenzoyl-CoA (R04030, EC 6.2.1.26). Catalysed by o-succinylbenzoate---CoA ligase: N643_10240.
Step 6: 2-Succinylbenzoyl-CoA <=> 1,4-Dihydroxy-2-naphthoyl-CoA. 2-Succinylbenzoyl-CoA <=> 1,4-Dihydroxy-2-naphthoyl-CoA + H2O (R07263, EC 4.1.3.36). Catalysed by naphthoate synthase: N643_10250.
Step 7: 1,4-Dihydroxy-2-naphthoyl-CoA => 1,4-Dihydroxy-2-naphthoate. 1,4-Dihydroxy-2-naphthoyl-CoA + H2O <=> 1,4-Dihydroxy-2-naphthoate + CoA (R07262, EC 3.1.2.28). Catalysed by 1,4-dihydroxy-2-naphthoyl-CoA hydrolase: N643_05755.
Step 8: 1,4-Dihydroxy-2-naphthoate + all-trans-Polyprenyl diphosphate => Demethylmenaquinol. all-trans-Polyprenyl diphosphate + 1,4-Dihydroxy-2-naphthoate <=> Demethylmenaquinol + Diphosphate + CO2 (R10757, EC 2.5.1.74). Catalysed by 1,4-dihydroxy-2-naphthoate polyprenyltransferase: N643_18050.
Step 9: Demethylmenaquinol => Menaquinol. Demethylmenaquinol + S-Adenosyl-L-methionine <=> Menaquinol + S-Adenosyl-L-homocysteine (R09736, EC 2.1.1.163). Catalysed by demethylmenaquinone methyltransferase / 2-methoxy-6-polyprenyl-1,4-benzoquinol methylase: ubiE.

Further reactions
  Phylloquinone => Phylloquinol. Phylloquinone + NADH + H+ <=> Phylloquinol + NAD+ (R03816, EC 1.6.5.2). Catalysed by NAD(P)H dehydrogenase (quinone): N643_04555; NAD(P)H dehydrogenase (quinone): N643_19460.
  Links 2-Polyprenyl-3-methyl-6-methoxy-1,4-benzoquinone and 2-Polyprenyl-3-methyl-5-hydroxy-6-methoxy-1,4-benzoquinone. 2-Polyprenyl-3-methyl-6-methoxy-1,4-benzoquinone + Reduced acceptor + Oxygen <=> 2-Polyprenyl-3-methyl-5-hydroxy-6-methoxy-1,4-benzoquinone + Acceptor + H2O (R08775, EC 1.14.13.-). Catalysed by 3-demethoxyubiquinol 3-hydroxylase: ubiF.
  Menaquinone => Menaquinol. Menaquinone + H+ + NADH <=> Menaquinol + NAD+ (R02964, EC 1.6.5.2). Catalysed by NAD(P)H dehydrogenase (quinone): N643_04555; NAD(P)H dehydrogenase (quinone): N643_19460.
  2-Polyprenyl-6-methoxyphenol + Oxygen <=> 2-Polyprenyl-6-methoxy-1,4-benzoquinone + H2O (R08773, EC 1.14.13.-). Catalysed by 2-octaprenyl-6-methoxyphenol hydroxylase: N643_13000.
  2-Polyprenyl-6-methoxy-1,4-benzoquinone + S-Adenosyl-L-methionine <=> 2-Polyprenyl-3-methyl-6-methoxy-1,4-benzoquinone + S-Adenosyl-L-homocysteine (R08774). Catalysed by demethylmenaquinone methyltransferase / 2-methoxy-6-polyprenyl-1,4-benzoquinol methylase: ubiE.

Modules complete in this genome
  Ubiquinone biosynthesis, prokaryotes, chorismate (+ polyprenyl-PP) => ubiquinol (M00117)
  Ubiquinone biosynthesis, O2-independent, prokaryotes, chorismate (+ polyprenyl-PP) => ubiquinol (M00989)
